Path2Models BMID000000141170: Pentose phosphate pathway
Organism: Vibrio parahaemolyticus serotype O3:K6 (strain RIMD 2210633)
25 reactions and 49 genes.
The model assigns no subsystems; reactions are grouped by the KEGG pathway of their KEGG reaction, so a group may be only a fragment of its pathway. Arrows are two-way because the pipeline did not curate directions.

1. D-fructose-1,6-bisphosphate D-glyceraldehyde-3-phosphate-lyase (glycerone-phosphate-forming) (MNXR2184_i), EC 4.1.2.13
   D-fructofuranose 1,6-bisphosphate(4-) <=> D-glyceraldehyde 3-phosphate + glycerone phosphate  (intracellular)
   Genes: fbaA or MetaCyc_GHK4_2667_MONOMER
   KEGG R01068, R01070

2. 2-dehydro-3-deoxy-D-gluconate-6-phosphate D-glyceraldehyde-3-phosphate-lyase (MNXR1488_i), EC 4.1.2.-, 4.1.2.14
   pyruvate + D-glyceraldehyde 3-phosphate <=> 2-dehydro-3-deoxy-6-phosphonato-D-gluconate(3-)  (intracellular)
   Genes: VP_RS00340 or VP_RS15645 or VP_RS23325 or MetaCyc_GHK4_3306_MONOMER or MetaCyc_GHK4_4948_MONOMER or MetaCyc_GHK4_76_MONOMER
   KEGG R05605

3. ATP:2-dehydro-3-deoxy-D-gluconate 6-phosphotransferase (MNXR1485_i), EC 2.7.1.45
   H(+) + 2-dehydro-3-deoxy-6-phosphonato-D-gluconate(3-) + ADP <=> ATP + 2-dehydro-3-deoxy-D-gluconate  (intracellular)
   Genes: kdgK or VP_RS23320 or MetaCyc_GHK4_3305_MONOMER or MetaCyc_GHK4_4947_MONOMER
   KEGG R01541

4. 6-Phospho-D-gluconate hydro-lyase(2-dehydro-3-deoxy-6-phospho-D-gluconate-forming) (MNXR1874_i), EC 4.2.1.12
   H2O + 2-dehydro-3-deoxy-6-phosphonato-D-gluconate(3-) <=> 6-phosphonatooxy-D-gluconate  (intracellular)
   Genes: edd or MetaCyc_GHK4_73_MONOMER
   KEGG R02036

5. 6-phospho-D-gluconate:NADP+ 2-oxidoreductase (decarboxylating) (MNXR2793_i), EC 1.1.1.-, 1.1.1.44
   CO(2) + D-ribulose 5-phosphate(2-) + NADPH <=> 6-phosphonatooxy-D-gluconate + NADP(+)  (intracellular)
   Genes: gnd or MetaCyc_GHK4_1759_MONOMER
   KEGG R01528

6. 6-Phospho-D-glucono-1,5-lactone lactonohydrolase (MNXR4190_i), EC 3.1.1.31
   H2O + 6-O-phosphono-D-glucono-1,5-lactone <=> H(+) + 6-phosphonatooxy-D-gluconate  (intracellular)
   Genes: pgl or MetaCyc_GHK4_1760_MONOMER
   KEGG R02035

7. ATP:D-Gluconate 6-phosphotransferase (MNXR2794_i), EC 2.7.1.12
   H(+) + 6-phosphonatooxy-D-gluconate + ADP <=> ATP + D-gluconate  (intracellular)
   Genes: VP_RS00330 or MetaCyc_GHK4_74_MONOMER
   KEGG R01737

8. D-glucose-6-phosphate:NADP+ 1-oxidoreductase (MNXR2456_i), EC 1.1.1.49
   H(+) + 6-O-phosphono-D-glucono-1,5-lactone + NADPH <=> NADP(+) + beta-D-glucose 6-phosphate(2-)  (intracellular)
   Genes: zwf or MetaCyc_GHK4_1761_MONOMER
   KEGG R00835, R02736

9. alpha-D-Glucose 6-phosphate ketol-isomerase (MNXR6501_i), EC 5.1.3.15, 5.3.1.9
   alpha-D-glucose 6-phosphate(2-) <=> beta-D-glucose 6-phosphate(2-)  (intracellular)
   Genes: pgi or VP_RS10485
   KEGG R02739

10. D-glyceraldehyde 3-phosphate:NADP+ oxidoreductase (MNXR6972_i), EC 1.2.1.9
   H2O + NADP(+) + D-glyceraldehyde 3-phosphate <=> 2 H(+) + 3-phospho-D-glycerate + NADPH  (intracellular)
   Genes: MetaCyc_GHK4_2214_MONOMER
   KEGG R01058

11. 2-deoxy-D-ribose-5-phosphate acetaldehyde-lyase (D-glyceraldehyde-3-phosphate-forming) (MNXR1794_i), EC 4.1.2.4
   D-glyceraldehyde 3-phosphate + acetaldehyde <=> 2-deoxy-D-ribofuranose 5-phosphate(2-)  (intracellular)
   Genes: deoC or MetaCyc_GHK4_2493_MONOMER
   KEGG R01066

12. R02750 (MNXR34453_i), EC 2.7.1.15
   H(+) + 2-deoxy-D-ribofuranose 5-phosphate(2-) + ADP <=> ATP + Deoxyribose  (intracellular)
   Genes: rbsK
   KEGG R02750

13. 2-deoxy-D-ribose 1-phosphate 1,5-phosphomutase (MNXR4396_i), EC 5.4.2.7
   2-deoxy-alpha-D-ribose 1-phosphate(2-) <=> 2-deoxy-D-ribofuranose 5-phosphate(2-)  (intracellular)
   Genes: VP_RS11805 or MetaCyc_GHK4_2491_MONOMER
   KEGG R02749

14. Sedoheptulose-7-phosphate:D-glyceraldehyde-3-phosphate glycolaldehyde transferase (MNXR56324_i), EC 2.2.1.1
   sedoheptulose 7-phosphate(2-) + D-glyceraldehyde 3-phosphate <=> D-xylulose 5-phosphate(2-) + D-ribose 5-phosphate  (intracellular)
   Genes: tkt or tkt or MetaCyc_GHK4_4421_MONOMER or MetaCyc_GHK4_2672_MONOMER
   KEGG R01641

15. ATP:D-ribose-5-phosphate diphosphotransferase (MNXR55861_i), EC 2.7.6.1
   H(+) + AMP + 5-phosphoribosyl diphosphate <=> ATP + D-ribose 5-phosphate  (intracellular)
   Genes: VP_RS03650 or MetaCyc_GHK4_778_MONOMER
   KEGG R01049

16. D-Ribose 1,5-phosphomutase (MNXR55844_i), EC 5.4.2.2, 5.4.2.7
   alpha-D-ribose 1-phosphate(2-) <=> D-ribose 5-phosphate  (intracellular)
   Genes: VP_RS11805 or pgm or MetaCyc_GHK4_2491_MONOMER
   KEGG R01057

17. ATP:D-ribose 5-phosphotransferase (MNXR57089_i), EC 2.7.1.15
   H(+) + ADP + D-ribose 5-phosphate <=> ATP + beta-D-ribose  (intracellular)
   Genes: rbsK
   KEGG R01051

18. D-ribose-5-phosphate aldose-ketose-isomerase (MNXR55894_i), EC 5.3.1.20, 5.3.1.6
   D-ribulose 5-phosphate(2-) <=> D-ribose 5-phosphate  (intracellular)
   Genes: rpiA or MetaCyc_GHK4_2660_MONOMER
   KEGG R01056

19. D-Ribulose-5-phosphate 3-epimerase (MNXR4653_i), EC 5.1.3.1
   D-xylulose 5-phosphate(2-) <=> D-ribulose 5-phosphate(2-)  (intracellular)
   Genes: rpe or MetaCyc_GHK4_2835_MONOMER
   KEGG R01529

20. D-Fructose 6-phosphate:D-glyceraldehyde-3-phosphate glycolaldehyde transferase (MNXR35646_i), EC 2.2.1.1
   D-xylulose 5-phosphate(2-) + D-erythrose 4-phosphate(2-) <=> D-glyceraldehyde 3-phosphate + beta-D-fructofuranose 6-phosphate(2-)  (intracellular)
   Genes: tkt or tkt or MetaCyc_GHK4_4421_MONOMER or MetaCyc_GHK4_2672_MONOMER
   KEGG R01067, R01830

21. sedoheptulose-7-phosphate:D-glyceraldehyde-3-phosphate glyceronetransferase (MNXR35645_i), EC 2.2.1.2
   D-erythrose 4-phosphate(2-) + beta-D-fructofuranose 6-phosphate(2-) <=> sedoheptulose 7-phosphate(2-) + D-glyceraldehyde 3-phosphate  (intracellular)
   Genes: tal or MetaCyc_GHK4_4420_MONOMER
   KEGG R01827, R08575

22. ATP:D-fructose-6-phosphate 1-phosphotransferase (MNXR39694_i), EC 2.7.1.11
   H(+) + D-fructofuranose 1,6-bisphosphate(4-) + ADP <=> ATP + beta-D-fructofuranose 6-phosphate(2-)  (intracellular)
   Genes: pfkA or glpX or fbp or MetaCyc_GHK4_2962_MONOMER
   KEGG R00756, R04779

23. D-Fructose-1,6-bisphosphate 1-phosphohydrolase (MNXR39683_i), EC 3.1.3.11
   H2O + D-fructofuranose 1,6-bisphosphate(4-) <=> beta-D-fructofuranose 6-phosphate(2-) + phosphate  (intracellular)
   Genes: glpX or fbp or pfkA or MetaCyc_GHK4_255_MONOMER or MetaCyc_GHK4_323_MONOMER
   KEGG R00762, R04780

24. alpha-D-Glucose 6-phosphate ketol-isomerase (MNXR35757_i), EC 5.3.1.9
   beta-D-fructofuranose 6-phosphate(2-) <=> alpha-D-glucose 6-phosphate(2-)  (intracellular)
   Genes: pgi or MetaCyc_GHK4_2825_MONOMER
   KEGG R02740

25. ADP:D-fructose-6-phosphate 1-phosphotransferase (MNXR39702_i), EC 2.7.1.146
   H(+) + AMP + D-fructofuranose 1,6-bisphosphate(4-) <=> ADP + beta-D-fructofuranose 6-phosphate(2-)  (intracellular)
   Genes: glpX or fbp or pfkA
   KEGG R05805, R09084